2026098.4 (emmamglass/Gardnerella_Pangenome): Cysteine and methionine metabolism
Organism: Bifidobacteriaceae bacterium NR026
15 reactions and 16 genes.
The model file names no subsystems; reactions are grouped by the subsystem or pathway that their identifiers have in BiGG, VMH, KEGG or MetaCyc, so a group may be only a fragment of its pathway.
The model names genes by KEGG entries, such as mpl:Mpal_1220. These are probably homologs, not this organism's own genes.

1. Serine Acetyltransferase, EC 2.3.1.30
   L-Serine + Acetyl-CoA <-> O-Acetyl-L-serine + CoA  (cytosol)
   Genes: mpl:Mpal_1220 or gvg:HMPREF0421_21032

2. Cysteine Synthase, EC 2.5.1.47, 2.5.1.65
   H2S + O-Acetyl-L-serine -> Acetate + L-Cysteine  (cytosol)
   Genes: gvg:HMPREF0421_21031 or pfla:Pflav_073950

3. CGT, EC 2.6.1.1, 2.6.1.3
   L-Glutamate + Mercaptopyruvate <-> L-Cysteine + 2-Oxoglutarate  (cytosol)
   Genes: gvg:HMPREF0421_20325

4. L-Cysteate:2-oxoglutarate aminotransferase, EC 2.6.1.1
   L-Cysteate + 2-Oxoglutarate <-> 3-Sulfopyruvate + L-Glutamate  (cytosol)
   Genes: gvg:HMPREF0421_20325

5. 3-Sulfino-L-Alanine:2-Oxoglutarate Aminotransferase, EC 2.6.1.1
   3-Sulfinoalanine + 2-Oxoglutarate <-> 3-Sulfinopyruvate + L-Glutamate  (cytosol)
   Genes: gvg:HMPREF0421_20325

6. 3-Mercaptolactate:NAD+ oxidoreductase, EC 1.1.1.27
   3-Mercaptolactate + NAD <-> Mercaptopyruvate + NADH + H+  (cytosol)
   Genes: gvg:HMPREF0421_20527 or gva:HMPREF0424_0663

7. 5'-methylthioadenosine nucleosidase, EC 3.2.2.16, 3.2.2.9
   5-Methylthioadenosine + H2O <-> 5-Methylthio-D-ribose + Adenine  (cytosol)
   Genes: gvg:HMPREF0421_20379 or gvh:HMPREF9231_1204

8. S-Adenosyl-L-homocysteine homocysteinylribohydrolase, EC 3.2.2.9
   H2O + S-Adenosyl-homocysteine <-> S-Ribosylhomocysteine + Adenine  (cytosol)
   Genes: gvg:HMPREF0421_20379 or gvh:HMPREF9231_1204

9. S-(5-deoxy-D-ribos-5-yl)-L-homocysteine homocysteine-lyase[(4S)-4,5-dihydroxypentan-2,3-dione-forming], EC 4.4.1.21
   S-Ribosylhomocysteine -> N-(3-Oxododecanoyl)homoserine lactone + Homocysteine  (cytosol)
   Genes: gvg:HMPREF0421_20913

10. ADENOSYLHOMOCYSTEINASE-RXN, EC 3.3.1.1
   S-Adenosyl-homocysteine + H2O <-> Adenosine + Homocysteine  (cytosol)
   Genes: gvh:HMPREF9231_1173

11. 5-Methyltetrahydrofolate:L-homocysteine S-methyltransferase, EC 2.1.1.13
   5-Methyltetrahydrofolate + Homocysteine <-> L-Methionine + Tetrahydrofolate  (cytosol)
   Genes: daa:AKL17_2636

12. Methionine Adenosyltransferase, EC 2.5.1.6
   H2O + ATP + L-Methionine -> Phosphate + PPi + S-Adenosyl-L-methionine + H+  (cytosol)
   Genes: gvh:HMPREF9231_0802

13. DNA (cytosine-5-)-methyltransferase, EC 2.1.1.37
   DNA cytosine + S-Adenosyl-L-methionine <-> DNA 5-methylcytosine + S-Adenosyl-homocysteine + H+  (cytosol)
   Genes: plh:VT85_23895

14. 5-Methyltetrahydropteroyltriglutamate---Homocysteine S-Methyltransferase, EC 2.1.1.14
   Homocysteine + 5-Methyltetrahydropteroyltri-L-glutamate -> L-Methionine + Tetrahydropteroyltri-L-glutamate  (cytosol)
   Genes: gvh:HMPREF9231_0819

15. L-Serine hydro-lyase (deaminating), EC 4.3.1.17
   L-Serine <-> Dehydroalanine + H2O  (cytosol)
   Genes: gvh:HMPREF9231_1100

Genes: gvg:HMPREF0421_20913, mpl:Mpal_1220, gvg:HMPREF0421_21032, gvg:HMPREF0421_20527, gva:HMPREF0424_0663, gvh:HMPREF9231_1173, gvg:HMPREF0421_20379, gvh:HMPREF9231_1204, gvg:HMPREF0421_20325, gvg:HMPREF0421_21031, pfla:Pflav_073950, daa:AKL17_2636, gvh:HMPREF9231_0802, gvh:HMPREF9231_0819, plh:VT85_23895, gvh:HMPREF9231_1100